Biosynthesis of nucleotide sugars - Brevibacterium sp. CS2
KEGG pathway bri01250
Organism: Brevibacterium sp. CS2 (Prokaryotes > Bacteria > Actinomycetota > Brevibacterium)
Derived from the reference map by orthology, which does not show that the pathway is active here.
Class: Pathway map

## UDP-MurNAc biosynthesis, Fru-6P => UDP-MurNAc (module M00995, complete in this genome)
Step 1: D-Fructose 6-phosphate => D-Glucosamine 6-phosphate. L-Glutamine + D-Fructose 6-phosphate <=> L-Glutamate + D-Glucosamine 6-phosphate (R00768, EC 2.6.1.16). Catalysed by glutamine---fructose-6-phosphate transaminase (isomerizing): glmS (FDF13_07060).
Step 2: D-Glucosamine 6-phosphate => alpha-D-Glucosamine 1-phosphate. alpha-D-Glucosamine 1-phosphate <=> D-Glucosamine 6-phosphate (R02060, EC 5.4.2.10). Catalysed by phosphoglucosamine mutase: FDF13_07035.
Step 3: alpha-D-Glucosamine 1-phosphate => N-Acetyl-alpha-D-glucosamine 1-phosphate. Acetyl-CoA + alpha-D-Glucosamine 1-phosphate <=> CoA + N-Acetyl-alpha-D-glucosamine 1-phosphate (R05332, EC 2.3.1.157). Catalysed by bifunctional UDP-N-acetylglucosamine pyrophosphorylase / glucosamine-1-phosphate N-acetyltransferase: glmU (FDF13_07745).
Step 4: N-Acetyl-alpha-D-glucosamine 1-phosphate => UDP-N-acetyl-alpha-D-glucosamine. UTP + N-Acetyl-alpha-D-glucosamine 1-phosphate <=> Diphosphate + UDP-N-acetyl-alpha-D-glucosamine (R00416, EC 2.7.7.23). Catalysed by bifunctional UDP-N-acetylglucosamine pyrophosphorylase / glucosamine-1-phosphate N-acetyltransferase: glmU.
Step 5: UDP-N-acetyl-alpha-D-glucosamine => UDP-N-acetyl-3-(1-carboxyvinyl)-D-glucosamine. Phosphoenolpyruvate + UDP-N-acetyl-alpha-D-glucosamine <=> UDP-N-acetyl-3-(1-carboxyvinyl)-D-glucosamine + Orthophosphate (R00660, EC 2.5.1.7). Catalysed by UDP-N-acetylglucosamine 1-carboxyvinyltransferase: murA (FDF13_09445), murA (FDF13_13940).
Step 6: UDP-N-acetyl-3-(1-carboxyvinyl)-D-glucosamine => UDP-N-acetylmuramate. UDP-N-acetylmuramate + NAD+ <=> UDP-N-acetyl-3-(1-carboxyvinyl)-D-glucosamine + NADH + H+ (R03191, EC 1.3.1.98). Catalysed by UDP-N-acetylmuramate dehydrogenase: FDF13_00575. Alternatively: UDP-N-acetylmuramate + NADP+ <=> UDP-N-acetyl-3-(1-carboxyvinyl)-D-glucosamine + NADPH + H+ (R03192, EC 1.3.1.98). Catalysed by UDP-N-acetylmuramate dehydrogenase: FDF13_00575.

## UDP-Glc biosynthesis, Glc => UDP-Glc (module M00549, complete in this genome)
Step 1: alpha-D-Glucose => alpha-D-Glucose 6-phosphate. Polyphosphate + alpha-D-Glucose <=> Polyphosphate + alpha-D-Glucose 6-phosphate (R02189, EC 2.7.1.63). Catalysed by polyphosphate glucokinase: FDF13_10725.
Step 2: alpha-D-Glucose 6-phosphate => D-Glucose 1-phosphate. D-Glucose 1-phosphate <=> alpha-D-Glucose 6-phosphate (R00959, EC 5.4.2.2). Catalysed by phosphoglucomutase: FDF13_02520.
Step 3: D-Glucose 1-phosphate => UDP-glucose. UTP + D-Glucose 1-phosphate <=> Diphosphate + UDP-glucose (R00289, EC 2.7.7.9). Catalysed by UTP--glucose-1-phosphate uridylyltransferase: galU (FDF13_06400).

## Further reactions
N-Acetyl-D-mannosamine 6-phosphate => N-Acetylneuraminate 9-phosphate. N-Acetylneuraminate 9-phosphate + Orthophosphate <=> N-Acetyl-D-mannosamine 6-phosphate + Phosphoenolpyruvate + H2O (R04435, EC 2.5.1.56). Catalysed by N-acetylneuraminate synthase: FDF13_06745.
D-Mannose 6-phosphate <=> D-Mannose 1-phosphate (R01818, EC 5.4.2.8). Catalysed by phosphomannomutase: FDF13_07245, manB (FDF13_08165).
N-Acetyl-D-mannosamine => N-Acetylneuraminate. N-Acetylneuraminate + Orthophosphate <=> N-Acetyl-D-mannosamine + Phosphoenolpyruvate + H2O (R01804, EC 2.5.1.56). Catalysed by N-acetylneuraminate synthase: FDF13_06745.
UDP-glucose => UDP-glucuronate. UDP-glucose + H2O + 2 NAD+ <=> UDP-glucuronate + 2 NADH + 2 H+ (R00286, EC 1.1.1.22). Catalysed by UDPglucose 6-dehydrogenase: FDF13_12155.
UDP-glucose <=> UDP-alpha-D-galactose (R00291, EC 5.1.3.2). Catalysed by UDP-glucose 4-epimerase: galE (FDF13_05335).
D-Glucose 1-phosphate => ADP-glucose. ATP + D-Glucose 1-phosphate <=> Diphosphate + ADP-glucose (R00948, EC 2.7.7.27). Catalysed by glucose-1-phosphate adenylyltransferase: glgC (FDF13_10760).
alpha-D-Glucose 6-phosphate <=> D-Fructose 6-phosphate (R13199, EC 5.3.1.9). Catalysed by glucose-6-phosphate isomerase: FDF13_11510.
UDP-glucose => UDP-6-sulfoquinovose. UDP-glucose + Sulfite <=> UDP-6-sulfoquinovose + H2O (R05775, EC 3.13.1.1). Catalysed by UDP-sulfoquinovose synthase: FDF13_11235.

## Modules complete in this genome
UDP-Glc biosynthesis, Glc => UDP-Glc (M00549)
UDP-GlcNAc biosynthesis, prokaryotes, Fru-6P => UDP-GlcNAc (M00909)
UDP-MurNAc biosynthesis, Fru-6P => UDP-MurNAc (M00995)
